glycogen degradation II in an organism or community that the file does not name
Subsystem of SRR22360817_bin.11 (ParkinsonLab/Chicken_microbiome), a genome-scale metabolic model of an organism or community that the file does not name. It holds 5 reactions and 1 gene.
The model file names no subsystems; reactions are grouped by the subsystem or pathway that their identifiers have in BiGG, VMH, KEGG or MetaCyc, so a group may be only a fragment of its pathway.

1. alpha-D-Glucose 1-phosphate 1,6-phosphomutase (rxn00704_c0), EC 5.4.2.2, 2.7.5.1
   Glucose-1-phosphate <=> D-glucose-6-phosphate  (cytosol)
   Genes: k141_172622_2899_4227

2. D-Ribose 1,5-phosphomutase (rxn00778_c0), EC 5.4.2.2, 2.7.5.1
   Ribose 1-phosphate <=> ribose-5-phosphate  (cytosol)
   Genes: k141_172622_2899_4227

3. alpha-D-Hexose 1-phosphate 1,6-phosphomutase (rxn02379_c0), EC 5.4.2.2, 2.7.5.1
   alpha-D-Hexose 1-phosphate <=> alpha-D-Hexose 6-phosphate  (cytosol)
   Genes: k141_172622_2899_4227

4. alpha-D-glucose 1,6-phosphomutase (rxn12204_c0), EC 5.4.2.2, 2.7.5.1
   Glucose-1-phosphate <=> beta-D-Glucose 6-phosphate  (cytosol)
   Genes: k141_172622_2899_4227

5. D-Ribose 1,5-phosphomutase (rxn15115_c0), EC 5.4.2.2, 2.7.5.1
   Ribose 1-phosphate <=> alpha-D-Ribose 5-phosphate  (cytosol)
   Genes: k141_172622_2899_4227